One subsystem of ecModel_batch (Yeast-Species-GEMs, ec_yHMPu5000034710_Kluyveromyces_dobzhanskii_GEM), a genome-scale metabolic model of an organism that the file does not name: 9 reactions and 4 genes.

- 4-(phosphonooxy)-L-threonine + H2O => 4-hydroxy-L-threonine + phosphate in the cytoplasm. 4-hydroxy-L-threonine synthase (EC 4.2.3.1), encoded by THR4.
- 3-phospho-hydroxypyruvate + L-glutamate => 2-oxoglutarate + 3-phospho-serine in the cytoplasm. phosphoserine transaminase (EC 2.6.1.52), encoded by SER1.
- H2O + oxygen + pyridoxamine 5'-phosphate => ammonium + hydrogen peroxide + pyridoxal 5'-phosphate in the cytoplasm. pyridoxamine 5'-phosphate oxidase (EC 1.4.3.5), encoded by PDX3.
- hydrogen peroxide + pyridoxal 5'-phosphate => oxygen + pyridoxine 5'-phosphate in the cytoplasm. pyridoxine 5'-phosphate oxidase (reversible) (EC 1.4.3.5), encoded by PDX3.
- oxygen + pyridoxine 5'-phosphate => hydrogen peroxide + pyridoxal 5'-phosphate in the cytoplasm. pyridoxine 5'-phosphate oxidase (EC 1.4.3.5), encoded by PDX3.
- oxygen + pyridoxine => hydrogen peroxide + pyridoxal in the cytoplasm. pyridoxine oxidase (EC 1.4.3.5), encoded by PDX3.
- ammonium + 2 H2O + 0.5 oxygen + pyridoxal => 2 hydrogen peroxide + pyridoxamine in the cytoplasm. pyridoxal oxidase (EC 1.4.3.5), encoded by PDX3.
- H2O + O-phospho-L-homoserine => L-threonine + phosphate in the cytoplasm. threonine synthase (EC 4.2.3.1), encoded by THR4.
- ATP + pyridoxine => ADP + H+ + pyridoxine 5'-phosphate in the cytoplasm. pyridoxine kinase (EC 2.7.1.35), encoded by BUD16.

Subsystem: Vitamin B6 metabolism